# Cardiolipin Biosynthesis CL(18:0/18:1(11Z)/18:3(9Z,12Z,15Z)/22:0) (SMP0099186, PW100209)

Organism: Drosophila melanogaster
Category: Metabolic

## Description
Cardiolipin (CL) is an important component of the inner mitochondrial membrane where it constitutes about 20% of the total lipid composition. It is essential for the optimal function of numerous enzymes that are involved in mitochondrial energy metabolism (Wikipedia). Cardiolipin biosynthesis occurs mainly in the mitochondria, but there also exists an alternative synthesis route for CDP-diacylglycerol that takes place in the endoplasmic reticulum. This second route may supplement this pathway. All membrane-localized enzymes are coloured dark green in the image. First, dihydroxyacetone phosphate (or glycerone phosphate) from glycolysis is used by the cytosolic enzyme glycerol-3-phosphate dehydrogenase [NAD(+)] to synthesize sn-glycerol 3-phosphate. Second, the mitochondrial outer membrane enzyme glycerol-3-phosphate acyltransferase esterifies an acyl-group to the sn-1 position of sn-glycerol 3-phosphate to form 1-acyl-sn-glycerol 3-phosphate (lysophosphatidic acid or LPA). Third, the enzyme 1-acyl-sn-glycerol-3-phosphate acyltransferase converts LPA into phosphatidic acid (PA or 1,2-diacyl-sn-glycerol 3-phosphate) by esterifying an acyl-group to the sn-2 position of the glycerol backbone. PA is then transferred to the inner mitochondrial membrane to continue cardiolipin synthesis. Fourth, magnesium-dependent phosphatidate cytidylyltransferase catalyzes the conversion of PA into CDP-diacylglycerol. Fifth, CDP-diacylglycerol--glycerol-3-phosphate 3-phosphatidyltransferase synthesizes phosphatidylglycerophosphate (PGP). Sixth, phosphatidylglycerophosphatase and protein-tyrosine phosphatase dephosphorylates PGP to form phosphatidylglycerol (PG). Last, cardiolipin synthase catalyzes the synthesis of cardiolipin by transferring a phosphatidyl group from a second CDP-diacylglycerol to PG. It requires a divalent metal cation cofactor.

## Reactions
1. NADH + Dihydroxyacetone phosphate + Hydrogen Ion => NAD + Glycerol 3-phosphate; catalyst: Glycerol-3-phosphate dehydrogenase [NAD(+)], cytoplasmic (Gpdh)
2. Stearoyl-CoA + Glycerol 3-phosphate => Coenzyme A + LPA(18:0/0:0); catalyst: BcDNA.GH07066 (mino)
3. LPA(18:0/0:0) + cis-Vaccenoyl-CoA => Coenzyme A + PA(18:0/18:1(11Z)); catalyst: 1-acyl-sn-glycerol-3-phosphate acyltransferase (Agpat1)
4. Transport: PA(18:0/18:1(11Z)) [Mitochondrial Outer Membrane] => PA(18:0/18:1(11Z)) [Mitochondrial Inner Membrane]
5. Cytidine triphosphate + PA(18:0/18:1(11Z)) => CDP-DG(18:0/18:1(11Z)) + Pyrophosphate; catalyst: Phosphatidate cytidylyltransferase (CdsA-RA); EC 2.7.7.41
6. CDP-DG(18:0/18:1(11Z)) + Glycerol 3-phosphate => Cytidine monophosphate + PGP(18:0/18:1(11Z)); catalyst: CDP-diacylglycerol--glycerol-3-phosphate 3-phosphatidyltransferase (PL D); EC 2.7.8.5
7. Water + PGP(18:0/18:1(11Z)) => PG(18:0/18:1(11Z)) + Phosphate; catalyst: Phosphatidylglycerophosphatase and protein-tyrosine phosphatase 1 (PTPMT1)
8. CDP-DG(18:3(9Z,12Z,15Z)/22:0) + PG(18:0/18:1(11Z)) => CL(18:0/18:1(11Z)/18:3(9Z,12Z,15Z)/22:0) + Cytidine monophosphate; catalyst: Probable cardiolipin synthase (CMP-forming) (CLS)

## Linked pathways
Glycolysis via Dihydroxyacetone phosphate

## Proteins
Phosphatidate cytidylyltransferase (CdsA-RA, B6IDT4); BcDNA.GH07066 (mino, Q9Y137); 1-acyl-sn-glycerol-3-phosphate acyltransferase (Agpat1, Q9VYJ4); Glycerol-3-phosphate dehydrogenase [NAD(+)], cytoplasmic (Gpdh, Q9VML0); CDP-diacylglycerol--glycerol-3-phosphate 3-phosphatidyltransferase (PL D, Q9VE36); Phosphatidylglycerophosphatase and protein-tyrosine phosphatase 1 (PTPMT1, Q9VCI6); Probable cardiolipin synthase (CMP-forming) (CLS, Q9VBN4)

## Metabolites
CDP-DG(18:0/18:1(11Z)); CDP-DG(18:3(9Z,12Z,15Z)/22:0); CL(18:0/18:1(11Z)/18:3(9Z,12Z,15Z)/22:0); Coenzyme A; Cytidine monophosphate; Cytidine triphosphate; Dihydroxyacetone phosphate; Glycerol 3-phosphate; Hydrogen Ion; LPA(18:0/0:0); NAD; NADH; PA(18:0/18:1(11Z)); PG(18:0/18:1(11Z)); PGP(18:0/18:1(11Z)); Phosphate; Pyrophosphate; Stearoyl-CoA; Water; cis-Vaccenoyl-CoA